Cardiolipin Biosynthesis CL(i-13:0/i-16:0/a-15:0/i-14:0) (SMP0058231, PW059156)

Organism: Homo sapiens
Category: Metabolite Pathway / Disease

Description
Cardiolipin (CL) is an important component of the inner mitochondrial membrane where it constitutes about 20% of the total lipid composition. It is essential for the optimal function of numerous enzymes that are involved in mitochondrial energy metabolism. (Wikipedia) Cardiolipin biosynthesis occurs mainly in the mitochondria, but there also exists an alternative synthesis route for CDP-diacylglycerol that takes place in the endoplasmic reticulum. This second route may supplement this pathway. All membrane-localized enzymes are coloured dark green in the image. First, dihydroxyacetone phosphate (or glycerone phosphate) from glycolysis is used by the cytosolic enzyme glycerol-3-phosphate dehydrogenase [NAD(+)] to synthesize sn-glycerol 3-phosphate. Second, the mitochondrial outer membrane enzyme glycerol-3-phosphate acyltransferase esterifies an acyl-group to the sn-1 position of sn-glycerol 3-phosphate to form 1-acyl-sn-glycerol 3-phosphate (lysophosphatidic acid or LPA). Third, the enzyme 1-acyl-sn-glycerol-3-phosphate acyltransferase converts LPA into phosphatidic acid (PA or 1,2-diacyl-sn-glycerol 3-phosphate) by esterifying an acyl-group to the sn-2 position of the glycerol backbone. PA is then transferred to the inner mitochondrial membrane to continue cardiolipin synthesis. Fourth, magnesium-dependent phosphatidate cytidylyltransferase catalyzes the conversion of PA into CDP-diacylglycerol. Fifth, CDP-diacylglycerol--glycerol-3-phosphate 3-phosphatidyltransferase synthesizes phosphatidylglycerophosphate (PGP). Sixth, phosphatidylglycerophosphatase and protein-tyrosine phosphatase dephosphorylates PGP to form phosphatidylglycerol (PG). Last, cardiolipin synthase catalyzes the synthesis of cardiolipin by transferring a phosphatidyl group from a second CDP-diacylglycerol to PG. It requires a divalent metal cation cofactor. Newly synthesized cardiolipins undergo remodeling, a process carried out by the enzyme tafazzin. A mutated tafazzin gene disrupts this post-synthetic remodeling and causes Barth syndrome (BTHS), an X-linked human disease (PMID: 16973164). BTHS patients seem to lack acyl specificity and consequently, many potential cardiolipin species can exist (PMID: 16226238).

Steps
1. NADH + Dihydroxyacetone phosphate + Hydrogen Ion => NAD + Glycerol 3-phosphate; catalysed by Glycerol-3-phosphate dehydrogenase [NAD(+)], cytoplasmic (GPD1)
2. Isotridecanoyl-CoA + Glycerol 3-phosphate => Coenzyme A + LPA(i-13:0/0:0); catalysed by Glycerol-3-phosphate acyltransferase 1, mitochondrial (GPAM)
3. LPA(i-13:0/0:0) + Isohexadecanoyl-CoA => Coenzyme A + PA(i-13:0/i-16:0); catalysed by 1-acyl-sn-glycerol-3-phosphate acyltransferase epsilon (AGPAT5)
4. PA(i-13:0/i-16:0) + Cytidine triphosphate => CDP-DG(i-13:0/i-16:0) + Pyrophosphate; catalysed by Phosphatidate cytidylyltransferase 2 (CDS2); EC 2.7.7.41
5. CDP-DG(i-13:0/i-16:0) + Glycerol 3-phosphate => Cytidine monophosphate + PGP(i-13:0/i-16:0); catalysed by CDP-diacylglycerol--glycerol-3-phosphate 3-phosphatidyltransferase, mitochondrial (PGS1); EC 2.7.8.5
6. Water + PGP(i-13:0/i-16:0) => PG(i-13:0/i-16:0) + Phosphate; catalysed by Phosphatidylglycerophosphatase and protein-tyrosine phosphatase 1 (PTPMT1)
7. PG(i-13:0/i-16:0) + CDP-DG(a-15:0/i-14:0) => Cytidine monophosphate + CL(i-13:0/i-16:0/a-15:0/i-14:0); catalysed by Cardiolipin synthase (CRLS1)

Linked pathways
Glycolysis via Dihydroxyacetone phosphate

Proteins
Phosphatidate cytidylyltransferase 2 (CDS2, O95674); Cardiolipin synthase (CRLS1, Q9UJA2); CDP-diacylglycerol--glycerol-3-phosphate 3-phosphatidyltransferase, mitochondrial (PGS1, Q32NB8); Glycerol-3-phosphate acyltransferase 1, mitochondrial (GPAM, Q9HCL2); Glycerol-3-phosphate dehydrogenase [NAD(+)], cytoplasmic (GPD1, P21695); Phosphatidylglycerophosphatase and protein-tyrosine phosphatase 1 (PTPMT1, Q8WUK0); 1-acyl-sn-glycerol-3-phosphate acyltransferase epsilon (AGPAT5, Q9NUQ2)

Metabolites
CDP-DG(a-15:0/i-14:0); CDP-DG(i-13:0/i-16:0); CL(i-13:0/i-16:0/a-15:0/i-14:0); Coenzyme A; Cytidine monophosphate; Cytidine triphosphate; Dihydroxyacetone phosphate; Glycerol 3-phosphate; Hydrogen Ion; Isohexadecanoyl-CoA; Isotridecanoyl-CoA; LPA(i-13:0/0:0); NAD; NADH; PA(i-13:0/i-16:0); PG(i-13:0/i-16:0); PGP(i-13:0/i-16:0); Phosphate; Pyrophosphate; Water

References
PMID 16678169, PMID 21173190, PMID 22409430, PMID 18238778, PMID 16460752, PMID 24549054, PMID 7772607, PMID 14702039, PMID 17974005